Organism: Saccharomyces cerevisiae S288C
Source: YMDB

## Reactions of these enzymes among the pathway's metabolites
1. PA(14:0/18:1(9Z)) + Hydrogen Ion + Cytidine triphosphate => Pyrophosphate + CDP-DG(14:0/18:1(9Z)); enzyme: Phosphatidate cytidylyltransferase (CDS1), Phosphatidate cytidylyltransferase, mitochondrial (TAM41)
2. CDP-DG(14:0/18:1(9Z)) + Glycerol 3-phosphate => PGP(14:0/18:1(9Z)) + Hydrogen Ion + Cytidine monophosphate; enzyme: CDP-diacylglycerol--glycerol-3-phosphate 3-phosphatidyltransferase (PGS1)
3. PGP(14:0/18:1(9Z)) + Water => Phosphate + PG(14:0/18:1(9Z)); enzyme: Phosphatidylglycerophosphatase GEP4, mitochondrial (GEP4)
4. PG(14:0/18:1(9Z)) + CDP-DG(18:1(11Z)/22:1(9Z)) => Cytidine monophosphate + Hydrogen Ion + CL(14:0/18:1(9Z)/18:1(11Z)/22:1(9Z)); enzyme: Cardiolipin synthase (CRD1)
5. CL(14:0/18:1(9Z)/18:1(11Z)/22:1(9Z)) => 1-MLCL(0:0/16:0/16:0/16:0); enzyme: Cld1p (N1P9W4)
6. 2-MLCL(16:0/16:0/16:0/0:0) => CL(14:0/18:1(9Z)/18:1(11Z)/22:1(9Z)); enzyme: Taz1p (N1NWI7)

## Proteins
Probable 1-acyl-sn-glycerol-3-phosphate acyltransferase (SLC1, YDL052C, P33333); Glycerol-3-phosphate O-acyltransferase 1 (GPT1, YBL011W, P32784); Glycerol-3-phosphate O-acyltransferase 2 (GPT2, YKR067W, P36148); Lysophospholipid acyltransferase (ALE1, YOR175C, Q08548); CDP-diacylglycerol--glycerol-3-phosphate 3-phosphatidyltransferase (PGS1, YCL004W, P25578); Phosphatidate cytidylyltransferase (CDS1, YBR029C, P38221); Cardiolipin synthase (CRD1, YDL142C, Q07560); Lipase 5 (TGL5, YOR081C, Q12043); Lipase 4 (TGL4, YKR089C, P36165); Phosphatidylglycerophosphatase GEP4, mitochondrial (GEP4, YHR100C, P38812); Taz1p (N1NWI7); Cld1p (N1P9W4); Mitochondrial distribution and morphology protein 35 (MDM35, YKL053C-A, O60200); Mitochondrial distribution and morphology protein 10 (MDM10, YAL010C, P18409); Maintenance of mitochondrial morphology protein 1 (MMM1, YLL006W, P41800); Mitochondrial distribution and morphology protein 34 (MDM34, YGL219C, P53083); Phosphatidate cytidylyltransferase, mitochondrial (TAM41, YGR046W, P53230); Protein UPS1, mitochondrial (UPS1, YLR193C, Q05776); Lysophosphatidic acid:oleoyl-CoA acyltransferase 1 (LOA1, YPR139C, Q06508); Mitochondrial distribution and morphology protein 12 (MDM12, YOL009C, Q92328)

## Metabolites
Coenzyme A; Glycerol 3-phosphate; Pyrophosphate; LPA(16:0/0:0); Cytidine triphosphate; Palmityl-CoA; Dihydroxyacetone phosphate; Cytidine monophosphate; NADPH; NADP; hexadec-2-enoyl-CoA; palmitoyl-CoA; hydron; water; phosphate; PA(16:0/16:1(9Z)); CL(14:0/18:1(9Z)/18:1(11Z)/22:1(9Z)); 1-MLCL(0:0/16:0/16:0/16:0); 2-MLCL(16:0/16:0/16:0/0:0); CDP-DG(14:0/18:1(9Z)); CDP-DG(18:1(11Z)/22:1(9Z)); PA(14:0/18:1(9Z)); PGP(14:0/18:1(9Z)); PG(14:0/18:1(9Z)); Glycerone phosphate

Pathway: Cardiolipin Biosynthesis CL(14:0/18:1(9Z)/18:1(11Z)/22:1(9Z)) (PW009297)